Organism: Bos taurus
Category: Metabolic
Propagated by homology from PW041279

## Summary
A triglyceride (TG, triacylglycerol, TAG, or triacylglyceride) is an ester derived from glycerol and three fatty acids. Triglycerides are the main constituents of body fat in humans and other animals, as well as vegetable fat. They are also present in the blood to enable the bidirectional transference of adipose fat and blood glucose from the liver, and are a major component of human skin oils. (Wikipedia) De novo biosynthesis of triglycerides is also known as the phosphatidic acid pathway, and it is mainly associated with the liver and adipose tissue. All membrane-localized enzymes are coloured dark green in the image. First, dihydroxyacetone phosphate (or glycerone phosphate) from glycolysis is used by the cytosolic enzyme glycerol-3-phosphate dehydrogenase [NAD(+)] to synthesize sn-glycerol 3-phosphate. Second, the mitochondrial outer membrane enzyme glycerol-3-phosphate acyltransferase esterifies an acyl-group to the sn-1 position of sn-glycerol 3-phosphate to form 1-acyl-sn-glycerol 3-phosphate (lysophosphatidic acid or LPA). The next three steps are localized to the endoplasmic reticulum membrane. The enzyme 1-acyl-sn-glycerol-3-phosphate acyltransferase converts LPA into phosphatidic acid (1,2-diacyl-sn-glycerol 3-phosphate) by esterifying an acyl-group to the sn-2 position of the glycerol backbone. Next, magnesium-dependent phosphatidate phosphatase catalyzes the conversion of phosphatidic acid into diacylglycerol. Last, the enzyme diacylglycerol O-acyltransferase synthesizes triacylglycerol from diacylglycerol and a fatty acyl-CoA.

## Proteins
Glycerol-3-phosphate dehydrogenase [NAD(+)], cytoplasmic (GPD1, Q5EA88)

## Metabolites
Anteisoheneicosanoyl-CoA; Coenzyme A; DG(i-20:0/i-12:0/0:0); Dihydroxyacetone phosphate; Glycerol 3-phosphate; Hydrogen Ion; Isododecanoyl-CoA; Isoeicosanoyl-CoA; LysoPA(i-20:0/0:0); NAD; NADH; PA(i-20:0/i-12:0); Phosphate; TG(i-20:0/i-12:0/a-21:0); Water

## Reactions among these elements
1. Dihydroxyacetone phosphate + NADH => Glycerol 3-phosphate + NAD; catalyst: Glycerol-3-phosphate dehydrogenase [NAD(+)], cytoplasmic (GPD1)
2. Isoeicosanoyl-CoA + Glycerol 3-phosphate => Coenzyme A + LysoPA(i-20:0/0:0); catalyst: Glycerol-3-phosphate acyltransferase (GNPAT)
3. LysoPA(i-20:0/0:0) + Isododecanoyl-CoA => Coenzyme A + PA(i-20:0/i-12:0); catalyst: 1-Acyl-sn-glycerol-3-phosphate acyltransferase (AGPAT1)
4. PA(i-20:0/i-12:0) + Water => DG(i-20:0/i-12:0/0:0) + Phosphate; catalyst: Phosphatidate phosphatase
5. DG(i-20:0/i-12:0/0:0) + Anteisoheneicosanoyl-CoA => TG(i-20:0/i-12:0/a-21:0) + Coenzyme A; catalyst: Diacylglycerol O-acyltransferase

Pathway: De Novo Triacylglycerol Biosynthesis TG(i-20:0/i-12:0/a-21:0) (PW165797)